Arginine and proline metabolism in Massilia sp. WG5
Subsystem of KBase model GCF_001412595.1, a genome-scale metabolic model of Massilia sp. WG5. It holds 24 reactions and 28 genes.
The model file names no subsystems; reactions are grouped by the subsystem or pathway that their identifiers have in BiGG, VMH, KEGG or MetaCyc, so a group may be only a fragment of its pathway.

- L-Arginine + H+ → CO2 + Agmatine in the cytosol. L-arginine carboxy-lyase (agmatine-forming) (EC 4.1.1.19), encoded by AM586_RS13695.
- L-Arginine + Succinyl-CoA → CoA + H+ + N2-Succinyl-L-arginine in the cytosol. succinyl-CoA:L-arginine N2-succinyltransferase (EC 2.3.1.109), encoded by AM586_RS26285 and AM586_RS26280.
- 2 H2O + 2 H+ + N2-Succinyl-L-arginine → CO2 + 2 NH3 + N2-Succinyl-L-ornithine in the cytosol. N2-succinyl-L-arginine iminohydrolase (decarboxylating) (EC 2.6.1.69, 3.5.3.23), encoded by AM586_RS26270.
- 2-Oxoglutarate + N2-Succinyl-L-ornithine ⇌ L-Glutamate + N-Succinyl-L-glutamate 5-semialdehyde in the cytosol. N2-succinyl-L-ornithine:2-oxoglutarate 5-aminotransferase (EC 2.6.1.13, 2.6.1.81), encoded by AM586_RS26290.
- ATP + L-Glutamate ⇌ ADP + L-Glutamyl 5-phosphate in the cytosol. ATP:L-glutamate 5-phosphotransferase (EC 2.7.2.11), encoded by AM586_RS06405.
- NADPH + H+ + L-Glutamyl 5-phosphate → NADP + Phosphate + L-Glutamate5-semialdehyde in the cytosol. L-glutamate-5-semialdehyde:NADP+ 5-oxidoreductase (phosphorylating) (EC 1.2.1.41), encoded by AM586_RS25885.
- L-Glutamate5-semialdehyde → H2O + H+ + 1-Pyrroline-5-carboxylate in the cytosol. L-glutamate 5-semialdehyde dehydratase (spontaneous), no gene assigned.
- FAD + L-Proline ⇌ FADH2 + 1-Pyrroline-5-carboxylate in the cytosol. Proline dehydrogenase (EC 1.5.99.8), encoded by AM586_RS01145.
- NADP + L-Proline ⇌ NADPH + 2 H+ + 1-Pyrroline-5-carboxylate in the cytosol. L-Proline:NADP+ 5-oxidoreductase (EC 1.5.1.2), encoded by AM586_RS05405.
- NAD + L-Proline ⇌ NADH + 2 H+ + 1-Pyrroline-5-carboxylate in the cytosol. L-Proline:NAD+ 5-oxidoreductase (EC 1.5.1.2), encoded by AM586_RS05405.
- H2O + NAD + L-Glutamate5-semialdehyde → NADH + L-Glutamate + 2 H+ in the cytosol. L-Glutamate 5-semialdehyde:NAD+ oxidoreductase (EC 1.2.1.88, 1.5.1.12), encoded by AM586_RS01145.
- Acetyl-CoA + L-Glutamate → CoA + H+ + N-Acetyl-L-glutamate in the cytosol. Acetyl-CoA:L-glutamate N-acetyltransferase (EC 2.3.1.1), encoded by AM586_RS21915 and AM586_RS05860.
- L-Glutamate + N-Acetylornithine ⇌ Ornithine + N-Acetyl-L-glutamate in the cytosol. N2-Acetyl-L-ornithine:L-glutamate N-acetyltransferase (EC 2.3.1.35), encoded by AM586_RS05860.
- Ornithine + H+ → CO2 + Putrescine in the cytosol. L-ornithine carboxy-lyase (putrescine-forming) (EC 4.1.1.17), encoded by AM586_RS13695.
- Ornithine ⇌ NH3 + L-Proline in the cytosol. L-ornithine ammonia-lyase (cyclizing; L-proline-forming) (EC 4.3.1.12), encoded by AM586_RS04215.
- H2O + N-Acetylornithine ⇌ Acetate + Ornithine in the cytosol. N2-Acetyl-L-ornithine amidohydrolase (EC 3.5.1.14, 3.5.1.16), encoded by AM586_RS14135.
- Ornithine + Carbamoylphosphate → Phosphate + H+ + Citrulline in the cytosol. Carbamoyl-phosphate:L-ornithine carbamoyltransferase (EC 2.1.3.3), encoded by AM586_RS09185.
- ATP + N-Acetyl-L-glutamate ⇌ ADP + n-acetylglutamyl-phosphate in the cytosol. ATP:N-acetyl-L-glutamate 5-phosphotransferase (EC 2.7.2.8), encoded by AM586_RS01320.
- NADPH + H+ + n-acetylglutamyl-phosphate → NADP + Phosphate + 2-Acetamido-5-oxopentanoate in the cytosol. N-acetyl-L-glutamate-5-semialdehyde:NADP+ 5-oxidoreductase (phosphrylating) (EC 1.2.1.38), encoded by AM586_RS05025.
- H2O + N-Succinyl-L-glutamate ⇌ L-Glutamate + Succinate in the cytosol. N-succinyl-L-glutamate amidohydrolase (EC 3.5.1.96), encoded by AM586_RS26260 and AM586_RS12320.
- H2O + NAD + N-Succinyl-L-glutamate 5-semialdehyde → NADH + 2 H+ + N-Succinyl-L-glutamate in the cytosol. N-succinyl-L-glutamate 5-semialdehyde:NAD+ oxidoreductase (EC 1.2.1.-, 1.2.1.71), encoded by AM586_RS26275.
- FAD + trans-4-Hydroxy-L-proline ⇌ FADH2 + 3-Hydroxy-L-1-pyrroline-5-carboxylate in the cytosol. trans-4-Hydroxy-L-proline:(acceptor) oxidoreductase (EC 1.5.-.-), encoded by AM586_RS01145.
- H2O + NADP + 4-Aminobutanal → NADPH + 2 H+ + GABA in the cytosol. 4-Aminobutyraldehyde:NAD+ oxidoreductase (EC 1.2.1.3), encoded by AM586_RS06430 and AM586_RS16850 and AM586_RS11175 and AM586_RS11340 and AM586_RS04635 and AM586_RS06095 and AM586_RS27530 and AM586_RS25610 and AM586_RS27515.
- H2O + NAD + 4-Aminobutanal → NADH + 2 H+ + GABA in the cytosol. 4-aminobutanal:NAD+ 1-oxidoreductase (EC 1.2.1.-, 1.2.1.19, 1.2.1.3), encoded by AM586_RS06430 and AM586_RS16850 and AM586_RS11340 and AM586_RS04635 and AM586_RS11175 and AM586_RS06095 and AM586_RS27530 and AM586_RS25610 and AM586_RS27515.

Genes: AM586_RS26290, AM586_RS06405, AM586_RS21915, AM586_RS05860, AM586_RS13695, AM586_RS04215, AM586_RS01145, AM586_RS26285, AM586_RS26280, AM586_RS01320, AM586_RS05405, AM586_RS26275, AM586_RS14135, AM586_RS26260, AM586_RS12320, AM586_RS06430, AM586_RS16850, AM586_RS11175, AM586_RS11340, AM586_RS04635, AM586_RS06095, AM586_RS27530, AM586_RS25610, AM586_RS27515, AM586_RS26270, AM586_RS25885, AM586_RS05025, AM586_RS09185